Model Exported from COBRA Toolbox (emilpaulitz/PCM): MetaCyc:ornithine-citrulline shuttle
Organism: an organism or community that the file does not name
4 reactions and 4 genes.

reaction | equation | compartment | EC | gene rule | PMID
CBPS_h: CBP synthase | H2O, water + 2 Adenosine 5-triphosphate + Glutamine + Bicarbonate + 3.20553 prot_G00340 + 1.25706 prot_G00783 -> 2 Adenosine 5-diphosphate + Orthophosphate + Glutamate + 2 H+, proton + Carbamoyl phosphate | chloroplast | 6.3.5.5 | ATIshikawa_1G36730 and ATIshikawa_3G36680 | -
GlnS_h: Gln synthetase | Adenosine 5-triphosphate + Glutamate + Ammonia + 1.55063 prot_G01241 -> Adenosine 5-diphosphate + Orthophosphate + Glutamine + H+, proton | chloroplast | 6.3.1.2 | ATIshikawa_5G35800 | -
R01398: Carbamoyl-phosphate:L-ornithine carbamoyltransferase | L-Ornithine + Carbamoyl phosphate + 0.0126741 prot_G00318 -> Orthophosphate + L-Citrulline | chloroplast | 2.1.3.3 | ATIshikawa_1G67580 | -
R01398_REV: Carbamoyl-phosphate:L-ornithine carbamoyltransferase (reversible) | Orthophosphate + L-Citrulline + 0.105617 prot_G00318 -> L-Ornithine + Carbamoyl phosphate | chloroplast | 2.1.3.3 | ATIshikawa_1G67580 | -